Bacillus subtilis subsp. subtilis str. 168_GCF_032681245.1.seed (wupeng1998/PEAR): Starch and sucrose metabolism
Organism: Bacillus subtilis subsp. subtilis str. 168
8 reactions and 9 genes.
The model file names no subsystems; reactions are grouped by the subsystem or pathway that their identifiers have in BiGG, VMH, KEGG or MetaCyc, so a group may be only a fragment of its pathway.

1. maltose glucohydrolase, EC 3.2.1.20
   H2O + Maltose => 2 D-Glucose  (cytosol)
   Genes: WP_003243842.1

2. alpha,alpha-Trehalose:orthophosphate beta-D-glucosyltransferase, EC 2.4.1.64
   Phosphate + TRHL <=> D-Glucose + beta-D-Glucose 1-phosphate  (cytosol)
   Genes: WP_003243769.1

3. Maltose:phosphate 1-beta-D-glucosyltransferase, EC 2.4.1.8
   Phosphate + Maltose <=> D-Glucose + beta-D-Glucose 1-phosphate  (cytosol)
   Genes: WP_003243769.1 or WP_004399110.1

4. alpha,alpha-Trehalose-6-phosphate phosphoglucohydrolase, EC 3.2.1.122, 3.2.1.93
   H2O + Trehalose 6-phosphate <=> D-Glucose + D-glucose-6-phosphate  (cytosol)
   Genes: WP_003244272.1

5. beta-D-Glucose 1-phosphate 1,6-phosphomutase, EC 5.4.2.6
   beta-D-Glucose 1-phosphate <=> beta-D-Glucose 6-phosphate  (cytosol)
   Genes: WP_003228210.1

6. ATP:alpha-D-glucose-1-phosphate adenylyltransferase, EC 2.7.7.27
   ATP + Glucose-1-phosphate => PPi + ADPglucose  (cytosol)
   Genes: WP_009968049.1 and WP_004398841.1

7. CTP:alpha-D-glucose-1-phosphate cytidylyltransferase, EC 2.7.7.33
   CTP + Glucose-1-phosphate => PPi + CDP-glucose  (cytosol)
   Genes: WP_003244408.1

8. Maltose-6'-phosphate 6-phosphoglucohydrolase, EC 3.2.1.122
   H2O + maltose-6-phosphate => D-Glucose + D-glucose-6-phosphate  (cytosol)
   Genes: WP_003244008.1